AGORA2 Staphylococcus epidermidis W23144: Inositol phosphate metabolism
Organism: Staphylococcus epidermidis W23144
6 reactions and 5 genes.

1. ATP:1D-Myo-Inositol-1, 3, 4, 6-Tetrakisphosphate 5-Phosphotransferase, EC 2.7.1.140
   ATP + myo-inositol 1,3,4,6-tetrakisphosphate(8-) => ADP + H+ + myo-inositol 1,3,4,5,6-pentakisphosphate(10-)  (cytosol)
   Genes: WP_002447344.1 or HMPREF0791_RS03255

2. myo-Inositol-hexakisphosphate 6-phosphohydrolase
   H2O + myo-inositol hexakisphosphate(12-) <=> myo-inositol 1,3,4,5,6-pentakisphosphate(10-) + phosphate  (cytosol)
   Genes: HMPREF0791_RS06675

3. Myo-Inositol 1-Phosphatase, EC 3.1.3.25
   H2O + 1D-myo-inositol 1-phosphate(2-) => myo-inositol + phosphate  (cytosol)
   Genes: HMPREF0791_RS09480

4. Myo-Inositol 3-Phosphatase, EC 3.1.3.25
   H2O + 1D-myo-inositol 3-phosphate(2-) => myo-inositol + phosphate  (cytosol)
   Genes: HMPREF0791_RS09480

5. Myo-Inositol 4-Phosphatase, EC 3.1.3.25
   H2O + 1D-myo-inositol 4-phosphate(2-) => myo-inositol + phosphate  (cytosol)
   Genes: HMPREF0791_RS09480

6. ATP:1-phosphatidyl-1D-myo-inositol-4-phosphate 5-phosphotransferase
   ATP + 1-phosphatidyl-1D-myo-inositol 4-phosphate(3-) <=> ADP + H+ + phosphatidylinositol 4,5-bisphosphate  (cytosol)
   Genes: WP_002446528.1